Reactions with no subsystem in Vibrio fischeri (strain ATCC 700601 / ES114) (part 3 of 6)
Subsystem of Path2Models BMID000000141632, a genome-scale metabolic model of Vibrio fischeri (strain ATCC 700601 / ES114). It holds 796 reactions and 619 genes.

reaction | equation | compartment | EC | gene rule | PMID
MNXR22116_i | H2O + XXLG xyloglucan oligosaccharide <=> beta-D-galactose + XXXG xyloglucan oligosaccharide | intracellular | 3.2.1.23 | MetaCyc_GIWP_3088_MONOMER or MetaCyc_GIWP_3089_MONOMER | -
MNXR61701_i | H2O + a beta-D-galactoside <=> beta-D-galactose + a non galactosylated galactose acceptor | intracellular | 3.2.1.23 | MetaCyc_GIWP_3088_MONOMER or MetaCyc_GIWP_3089_MONOMER | -
MNXR61892_i | H2O + alpha-lactose <=> beta-D-glucose + beta-D-galactose | intracellular | 3.2.1.108, 3.2.1.23 | MetaCyc_GIWP_3088_MONOMER or MetaCyc_GIWP_3089_MONOMER | -
MNXR59713_i: 3-Ketolactose galactohydrolase | H2O + 3'-ketolactose <=> beta-D-glucose + 3-keto-beta-D-galactose | intracellular | 3.2.1.23 | MetaCyc_GIWP_3088_MONOMER or MetaCyc_GIWP_3089_MONOMER | -
MNXR20123_i | H2O + beta-melibiose <=> beta-D-glucose + alpha-D-galactose | intracellular | 3.2.1.22 | MetaCyc_GIWP_3044_MONOMER | -
MNXR21524_i | stachyose + H2O <=> alpha-D-galactose + raffinose | intracellular | 3.2.1.22 | MetaCyc_GIWP_3044_MONOMER | -
MNXR62547_i | A + alpha-D-galactose <=> H2O + alpha-D-galactoside | intracellular | 3.2.1.22 | MetaCyc_GIWP_3044_MONOMER | -
MNXR8754_i | beta-D-galactose <=> alpha-D-galactose | intracellular | 5.1.3.3, 5.1.3.- | MetaCyc_GIWP_3097_MONOMER | -
MNXR20373_i | H(+) + alpha-D-galactose 1-phosphate(2-) + ADP <=> ATP + alpha-D-galactose | intracellular | 2.7.1.6 | MetaCyc_GIWP_3096_MONOMER | -
MNXR24442_i | NADPH + a 3-oxo-behenoyl-[acp] <=> NADP(+) + a (R)-3-hydroxybehenoyl-[acp] | intracellular | 1.1.1.100 | MetaCyc_GIWP_908_MONOMER or MetaCyc_GIWP_1841_MONOMER | -
MNXR23861_i | H(+) + NADPH + an acetoacetyl-[acp] <=> NADP(+) + a (R)-3-hydroxybutanoyl-[acp] | intracellular | 1.1.1.100 | MetaCyc_GIWP_908_MONOMER or MetaCyc_GIWP_1841_MONOMER | -
MNXR20006_i | H2O + a crotonyl-[acp] <=> a (R)-3-hydroxybutanoyl-[acp] | intracellular | 4.2.1.59 | - | -
MNXR64091_i | H(+) + a cis,cis-delta19,31-3-oxo-C50:2-[acp] + NADPH <=> a cis,cis-delta19,31-3-hydroxyC50:2-[acp] + NADP(+) | intracellular | 1.1.1.100 | MetaCyc_GIWP_908_MONOMER or MetaCyc_GIWP_1841_MONOMER | -
MNXR7463_i: Hg:NADP+ oxidoreductase | H(+) + mercury(0) + NADP(+) <=> Hg(2+) + NADPH | intracellular | 1.16.1.1 | MetaCyc_GIWP_1327_MONOMER | -
MNXR20754_i | H(+) + phenylmercury acetate <=> Hg(2+) + benzene + acetate | intracellular | 4.99.1.2 | - | -
MNXR15807_i: O3-acetyl-L-serine:thiosulfate 2-amino-2-carboxyethyltransferase (reducing, L-cysteine-forming) | H(+) + thioredoxin + trioxidosulfanidosulfate(1-) + O-acetyl-L-serine zwitterion <=> thioredoxin disulfide + acetate + L-cysteine zwitterion + HSO(3)(-) | intracellular | 2.5.1.47, 2.5.1.49, 4.2.99.8 | VF_RS08160 [VF_1579] or cysK [VF_1893] | -
MNXR1171_i: citrate oxaloacetate-lyase (forming acetate from the pro-S carboxymethyl group of citrate) | citrate <=> acetate + oxaloacetate | intracellular | 4.1.3.6 | VF_RS04290 [VF_0818] | -
MNXR15376_i: O3-Acetyl-L-serine acetate-lyase (adding hydrogen sulfide) | 2 H(+) + acetate + L-selenocysteine zwitterion <=> H(+) + O-acetyl-L-serine zwitterion + hydrogen selenide | intracellular | 2.5.1.47 | MetaCyc_GIWP_1660_MONOMER or MetaCyc_GIWP_1996_MONOMER | -
MNXR32316_i | H(+) + S-adenosyl-L-homocysteine + acetate + precorrin-6A <=> precorrin-5(8-) + S-adenosyl-L-methionine + H2O | intracellular | 2.1.1.152 | - | -
MNXR57399_i | H(+) + 5-methyluracil747 in 23S rRNA + S-adenosyl-L-homocysteine <=> uracil747 in 23S rRNA + S-adenosyl-L-methionine | intracellular | 2.1.1.189 | MetaCyc_GIWP_2192_MONOMER | -
MNXR24845_i | S-adenosyl-L-homocysteine + N7-methylguanine46 in tRNA <=> guanine46 in tRNA + S-adenosyl-L-methionine | intracellular | 2.1.1.33 | MetaCyc_GIWP_439_MONOMER | -
MNXR19359_i: R02961 | H(+) + DNA-6-Methyl-Amino-Purines + S-adenosyl-L-homocysteine <=> DNA-Adenines + S-adenosyl-L-methionine | intracellular | 2.1.1.72 | MetaCyc_GIWP_2414_MONOMER | -
MNXR8095_i: S-adenosyl-L-methionine:fluoride adenosyltransferase | 5'-deoxy-5'-fluoroadenosine + L-methionine zwitterion <=> S-adenosyl-L-methionine + fluoride | intracellular | 2.5.1.63 | - | -
MNXR57388_i | H(+) + N2-methylguanine2445 in 23S rRNA + S-adenosyl-L-homocysteine <=> guanine2445 in 23S rRNA + S-adenosyl-L-methionine | intracellular | 2.1.1.173 | MetaCyc_GIWP_1350_MONOMER | -
MNXR24120_i | 2 H(+) + an epoxyqueuosine34 in tRNA + adenine + L-methionine zwitterion <=> a 7-aminomethyl-7-deazaguanosine34 in tRNA + S-adenosyl-L-methionine | intracellular | 2.4.99.17 | MetaCyc_GIWP_2072_MONOMER | -
MNXR63854_i | 7-ammoniomethyl-7-deazaguanine + a guanine34 in tRNA <=> a 7-aminomethyl-7-deazaguanosine34 in tRNA + guanine | intracellular | 2.4.2.29 | MetaCyc_GIWP_2071_MONOMER | -
MNXR62085_i | H(+) + queuine + a guanine34 in tRNA <=> guanine + queuosine at position 34 of a tRNA | intracellular | 2.4.2.29 | MetaCyc_GIWP_2071_MONOMER | -
MNXR49556_i | an epoxyqueuosine34 in tRNA <=> queuosine at position 34 of a tRNA | intracellular | - | MetaCyc_GIWP_2454_MONOMER | -
MNXR24172_i | H2O + guanosine <=> aldehydo-D-ribose + guanine | intracellular | 3.2.2.1 | - | -
MNXR20082_i | H2O + adenosine <=> adenine + aldehydo-D-ribose | intracellular | 3.2.2.7 | - | -
MNXR24255_i | beta-D-ribose <=> aldehydo-D-ribose | intracellular | - | - | -
MNXR62118_i | H(+) + ADP + D-ribose 5-phosphate <=> aldehydo-D-ribose + ATP | intracellular | 2.7.1.15 | MetaCyc_GIWP_1518_MONOMER | -
MNXR5507_i | H2O + cytidine <=> aldehydo-D-ribose + cytosine | intracellular | 3.2.2.- | - | -
MNXR6175_i | H2O + uridine <=> uracil + aldehydo-D-ribose | intracellular | 3.2.2.3 | - | -
MNXR24137_i | uracil + an AP(apurinic or apyrimidinic) site created by glycosylic bond cleavage <=> a DNA with uracil | intracellular | 3.2.2.27 | MetaCyc_GIWP_2226_MONOMER | -
MNXR21687_i | 5'-deoxy-5'-fluoroadenosine + phosphate <=> 5-fluoro-5-deoxy-D-ribose-1-phosphate + adenine | intracellular | 2.4.2.1 | MetaCyc_GIWP_3144_MONOMER or MetaCyc_GIWP_3726_MONOMER or MetaCyc_GIWP_525_MONOMER | -
MNXR21688_i | 5-fluoro-5-deoxy-D-ribose-1-phosphate <=> 5-fluoro-5-deoxy-d-ribulose-1-phosphate | intracellular | 5.3.1.- | - | -
MNXR21689_i | fluoroacetaldehyde + glycerone phosphate <=> 5-fluoro-5-deoxy-d-ribulose-1-phosphate | intracellular | - | - | -
MNXR21667_i | 5'-chloro-5'-deoxyadenosine + phosphate <=> 5-chloro-5-deoxyribose 1-phosphate + adenine | intracellular | 2.4.2.1 | MetaCyc_GIWP_3144_MONOMER or MetaCyc_GIWP_3726_MONOMER or MetaCyc_GIWP_525_MONOMER | -
MNXR62389_i | S-adenosyl-L-homocysteine + malonyl-CoA methyl ester <=> S-adenosyl-L-methionine + malonyl-CoA | intracellular | 2.1.1.197 | - | -
MNXR63788_i | H(+) + a palmitoyl-[acp] + malonyl-CoA <=> a 3-oxo-stearoyl-[acp] + CoA + CO(2) | intracellular | 2.3.1.41 | MetaCyc_GIWP_906_MONOMER or MetaCyc_GIWP_909_MONOMER or MetaCyc_GIWP_1797_MONOMER or MetaCyc_GIWP_1839_MONOMER or MetaCyc_GIWP_1843_MONOMER | -
RXN3O-1803 | a palmitoyl-[acp] + a malonyl-[acp] <=> a 3-oxo-stearoyl-[acp] + CO(2) + holo-[acyl-carrier protein] | intracellular | - | - | -
MNXR63931_i | a 1,2-diacylglycerol-3-phosphate + holo-[acyl-carrier protein] <=> 1-acyl-sn-glycerol 3-phosphate + a 2,3,4-saturated fatty acyl-[acp] | intracellular | 2.3.1.51 | MetaCyc_GIWP_408_MONOMER or MetaCyc_GIWP_894_MONOMER or MetaCyc_GIWP_1759_MONOMER or MetaCyc_GIWP_2717_MONOMER | -
MNXR61131_i: acyl-ACP:1-acyl-sn-glycerol-3-phosphate 2-O-acyltransferase | a 1,2-diacylglycerol-3-phosphate + holo-[acyl-carrier protein] <=> 1-acyl-sn-glycerol 3-phosphate + acyl-[acyl-carrier protein] | intracellular | 2.3.1.51 | MetaCyc_GIWP_408_MONOMER or MetaCyc_GIWP_894_MONOMER or MetaCyc_GIWP_1759_MONOMER or MetaCyc_GIWP_2717_MONOMER | -
MNXR61130_i: acyl-ACP:sn-glycerol-3-phosphate 1-O-acyltransferase | sn-glycerol 3-phosphate(2-) + acyl-[acyl-carrier protein] <=> 1-acyl-sn-glycerol 3-phosphate + holo-[acyl-carrier protein] | intracellular | 2.3.1.15 | MetaCyc_GIWP_1844_MONOMER or MetaCyc_GIWP_2372_MONOMER or MetaCyc_GIWP_2585_MONOMER | -
MNXR64018_i | a cis-delta19-C38:1-[acp] + a malonyl-[acp] <=> a cis-delta21-3-oxo-C40:1-[acp] + CO(2) + holo-[acyl-carrier protein] | intracellular | 2.3.1.41 | - | -
MNXR64043_i | H(+) + a cis-delta21-3-oxo-C40:1-[acp] + NADPH <=> a cis-delta21-3-hydroxyC40:1-[acp] + NADP(+) | intracellular | 1.1.1.100 | - | -
MNXR21510_i | H(+) + a 3-oxo-pimelyl-[acp] methyl ester + NADPH <=> a 3R-hydroxypimelyl-[acp] methyl ester + NADP(+) | intracellular | 1.1.1.100 | - | -
MNXR21511_i | a 3R-hydroxypimelyl-[acp] methyl ester <=> an enoylpimelyl-[acp] methyl ester + H2O | intracellular | 4.2.1.59 | - | -
MNXR64040_i | H(+) + a cis,cis-delta7,19-3-oxo-C38:2-[acp] + NADPH <=> a cis,cis-delta7,19-3-hydroxyC38:2-[acp] + NADP(+) | intracellular | 1.1.1.100 | MetaCyc_GIWP_908_MONOMER or MetaCyc_GIWP_1841_MONOMER | -
MNXR20967_i | H(+) + a trans-Δ3-cis-Δ7-tetradecenoyl-[acp] + NADPH <=> a cis-Δ7-tetradecenoyl-[acp] + NADP(+) | intracellular | 1.3.1.10 | - | -
MNXR37316_i | a 3-oxo-cis-Δ9-hexadecenoyl-[acp] + CO(2) + holo-[acyl-carrier protein] <=> a cis-Δ7-tetradecenoyl-[acp] + a malonyl-[acp] | intracellular | 2.3.1.41 | - | -
MNXR37931_i | a cis-Δ3-decenoyl-[acp] + a malonyl-[acp] <=> a 3-oxo-cis-Δ5-dodecenoyl-[acp] + CO(2) + holo-[acyl-carrier protein] | intracellular | - | - | -
MNXR24130_i | H(+) + a 3-oxo-cis-Δ5-dodecenoyl-[acp] + NADPH <=> a 3R-hydroxy cis Δ5-dodecenoyl-[acp] + NADP(+) | intracellular | 1.1.1.100 | MetaCyc_GIWP_908_MONOMER or MetaCyc_GIWP_1841_MONOMER | -
MNXR24131_i | a trans-Δ3-cis-Δ5-dodecenoyl-[acp] + H2O <=> a 3R-hydroxy cis Δ5-dodecenoyl-[acp] | intracellular | 4.2.1.59 | - | -
MNXR64074_i | H(+) + a cis,cis-delta21,39-3-oxo-C58:2-[acp] + NADPH <=> a cis,cis-delta21,39-3-hydroxyC58:2-[acp] + NADP(+) | intracellular | 1.1.1.100 | MetaCyc_GIWP_908_MONOMER or MetaCyc_GIWP_1841_MONOMER | -
MNXR20971_i | H(+) + a trans-Δ3-cis-Δ9-hexadecenoyl-[acp] + NADPH <=> NADP(+) + a palmitoleoyl-[acp] | intracellular | 1.3.1.10 | - | -
MNXR37224_i | (KDO)2-(palmitoleoyl)-lipid IVA + holo-[acyl-carrier protein] <=> a palmitoleoyl-[acp] + (KDO)2-lipid IVA | intracellular | 2.3.1.- | - | -
MNXR21508_i | H(+) + an enoylglutaryl-[acp] methyl ester + NADPH <=> a glutaryl-[acp] methyl ester + NADP(+) | intracellular | 1.3.1.10 | - | -
MNXR37413_i | a 3-oxo-pimelyl-[acp] methyl ester + CO(2) + holo-[acyl-carrier protein] <=> a glutaryl-[acp] methyl ester + a malonyl-[acp] | intracellular | 2.3.1.41 | MetaCyc_GIWP_906_MONOMER or MetaCyc_GIWP_909_MONOMER or MetaCyc_GIWP_1797_MONOMER or MetaCyc_GIWP_1839_MONOMER or MetaCyc_GIWP_1843_MONOMER | -
MNXR64033_i | a cis-delta7-C26:1-[acp] + a malonyl-[acp] <=> a cis-delta9-3-oxo-C28:1-[acp] + CO(2) + holo-[acyl-carrier protein] | intracellular | 2.3.1.41 | - | -
MNXR64035_i | H(+) + a cis-delta9-3-oxo-C28:1-[acp] + NADPH <=> a cis-delta9-3-hydroxyC28:1-[acp] + NADP(+) | intracellular | 1.1.1.100 | - | -
RXN-14050 | 1-pyrroline-3-hydroxy-5-carboxylate + NADP(+) + 2 H2O <=> NADPH + H(+) + 4-hydroxy-L-glutamate: C5H8NO5 | intracellular | - | MetaCyc_GIWP_3586_MONOMER | -
MNXR8605_i: S-(hydroxymethyl)glutathione:NADP+ oxidoreductase | H(+) + NADPH + S-formylglutathionate(1-) <=> S-(hydroxymethyl)glutathione(1-) + NADP(+) | intracellular | 1.1.1.284 | MetaCyc_GIWP_679_MONOMER or MetaCyc_GIWP_683_MONOMER | -
MNXR64085_i | H(+) + a cis,cis-delta11,29-3-oxo-C48:2-[acp] + NADPH <=> a cis,cis-delta11,29-3-hydroxy C48:2-[acp] + NADP(+) | intracellular | 1.1.1.100 | MetaCyc_GIWP_908_MONOMER or MetaCyc_GIWP_1841_MONOMER | -
MNXR2293_i: Ferredoxin:NADP+ oxidoreductase | H(+) + 2 reduced ferredoxin + NADP(+) <=> 2 oxidized ferredoxin + NADPH | intracellular | 1.18.1.2 | MetaCyc_GIWP_1882_MONOMER | -
MNXR61180_i: plastocyanin:ferredoxin oxidoreductase (light-dependent) | reduced ferredoxin + an oxidized plastocyanin <=> oxidized ferredoxin + hnu + a reduced plastocyanin | intracellular | 1.97.1.12 | - | -
MNXR26753_i | 2 plastoquinol-9 + dioxygen <=> 2 plastoquinone-9 + 2 H2O + 4 hnu | intracellular | 1.10.3.9 | - | -
MNXR60778_i: Plastoquinol:oxidized-plastocyanin oxidoreductase | 2 H(+) + plastoquinol-9 + 2 an oxidized plastocyanin <=> 4 H(+) + plastoquinone-9 + 2 a reduced plastocyanin | intracellular | 1.10.9.1, 1.10.99.1 | - | -
MNXR59497_i: Alkanal,reduced-FMN:oxygen oxidoreductase (1-hydroxylating, luminescing) | 2 H(+) + H2O + hnu + flavin mononucleotide + fatty acid anion <=> FMNH2 + aldehyde + dioxygen | intracellular | 1.14.14.3 | MetaCyc_GIWP_3677_MONOMER or MetaCyc_GIWP_3678_MONOMER | -
MNXR37389_i: alcohol:azurin oxidoreductase | a primary alcohol + an oxidized azurin <=> aldehyde + a reduced azurin | intracellular | 1.1.9.1 | MetaCyc_GIWP_1772_MONOMER | -
MNXR37386_i | 2 an oxidized cytochrome cL + a primary alcohol <=> 2 a reduced cytochrome cL + aldehyde | intracellular | 1.1.2.7 | MetaCyc_GIWP_1772_MONOMER | -
MNXR37387_i | a primary alcohol + 2 an oxidized cytochrome c550 <=> aldehyde + 2 a reduced cytochrome c550 | intracellular | 1.1.2.8 | MetaCyc_GIWP_1772_MONOMER | -
MNXR14636_i: primary_alcohol:NADP+ oxidoreductase | H(+) + aldehyde + NADPH <=> NADP(+) + a primary alcohol | intracellular | 1.1.1.2, 1.1.1.71 | MetaCyc_GIWP_1772_MONOMER | -
MNXR59196_i: Glycerophosphodiester glycerophosphohydrolase | H2O + glycerol 1-phosphodiester <=> H(+) + sn-glycerol 3-phosphate(2-) + a primary alcohol | intracellular | 3.1.4.46 | MetaCyc_GIWP_3715_MONOMER | -
MNXR61450_i | [protein]-disulfide + H2O + a primary alcohol <=> alkyl hydroperoxide + 2 peptidyl-cysteine | intracellular | 1.11.1.15 | MetaCyc_GIWP_2774_MONOMER or MetaCyc_GIWP_3645_MONOMER or MetaCyc_GIWP_2077_MONOMER | -
MNXR63926_i | thioredoxin + alkyl hydroperoxide <=> thioredoxin disulfide + H2O + a primary alcohol | intracellular | 1.11.1.15 | MetaCyc_GIWP_2774_MONOMER or MetaCyc_GIWP_3644_MONOMER or MetaCyc_GIWP_3645_MONOMER or MetaCyc_GIWP_2022_MONOMER or MetaCyc_GIWP_2077_MONOMER | -
MNXR56440_i: phosphate-monoester phosphohydrolase | a primary alcohol + phosphate <=> phosphate monoester (0) + H2O | intracellular | 3.1.3.1, 3.1.3.2 | MetaCyc_GIWP_1171_MONOMER or MetaCyc_GIWP_2182_MONOMER | -
MNXR63596_i | thioredoxin + a protein-L-methionine-(S)-S-oxide <=> thioredoxin disulfide + H2O + L-methionine zwitterion | intracellular | 1.8.4.11 | MetaCyc_GIWP_2744_MONOMER or MetaCyc_GIWP_3509_MONOMER or MetaCyc_GIWP_329_MONOMER | -
MNXR61474_i | thioredoxin + a protein-L-methionine-(R)-S-oxide <=> thioredoxin disulfide + H2O + L-methionine zwitterion | intracellular | 1.8.4.12 | MetaCyc_GIWP_963_MONOMER | -
MNXR61744_i | H2O + a protein with N-terminal methionine <=> L-methionine zwitterion + a peptide | intracellular | 3.4.11.18 | MetaCyc_GIWP_2065_MONOMER | -
MNXR57578_i | 2 H(+) + 2-iminoacetate + 5'-deoxyadenosine + L-methionine zwitterion + 4-methylphenol + an oxidized electron acceptor <=> S-adenosyl-L-methionine + AH2 + L-tyrosine zwitterion | intracellular | 4.1.99.19 | MetaCyc_GIWP_38_MONOMER | -
MNXR56309_i: NADH:acceptor oxidoreductase | H(+) + NADH(2-) + an oxidized electron acceptor <=> AH2 + NAD(+) | intracellular | 1.6.99.3, 1.6.99.5 | MetaCyc_GIWP_3106_MONOMER or MetaCyc_GIWP_3241_MONOMER or MetaCyc_GIWP_3711_MONOMER or MetaCyc_GIWP_718_MONOMER or MetaCyc_GIWP_1055_MONOMER or MetaCyc_GIWP_1178_MONOMER or MetaCyc_GIWP_1203_MONOMER or MetaCyc_GIWP_2496_MONOMER | -
MNXR62629_i | H(+) + NADH(2-) + 3-oxohexanoyl-CoA <=> (S)-3-hydroxyhexanoyl-CoA + NAD(+) | intracellular | 1.1.1.35 | - | -
MNXR61938_i | DNA + NAD(+) + (deoxynucleotides)(m) <=> AMP + beta-nicotinamide D-ribonucleotide + (deoxynucleotides)(m) | intracellular | 6.5.1.2 | MetaCyc_GIWP_1993_MONOMER | -
MNXR61937_i | diphosphate(3-) + AMP + deoxyribonucleotide <=> deoxyribonucleotide + ATP + (deoxynucleotides)(m) | intracellular | 6.5.1.1 | MetaCyc_GIWP_1520_MONOMER | -
MNXR21331_i | H(+) + NADH(2-) + 4-hydroxybenzoyl-acetyl-CoA <=> 3-(4-hydroxyphenyl)-3-hydroxy-propionyl-CoA + NAD(+) | intracellular | 1.1.1.35 | MetaCyc_GIWP_25_MONOMER or MetaCyc_GIWP_1914_MONOMER | -
MNXR21330_i | H2O + 4-coumaroyl-CoA <=> 3-(4-hydroxyphenyl)-3-hydroxy-propionyl-CoA | intracellular | 4.2.1.17 | MetaCyc_GIWP_2765_MONOMER | -
MNXR22908_i | H(+) + NADH(2-) + 2-methylbutanal <=> 2-methylbutan-1-ol + NAD(+) | intracellular | 1.1.1.1 | MetaCyc_GIWP_1772_MONOMER or MetaCyc_GIWP_23_MONOMER or MetaCyc_GIWP_968_MONOMER or MetaCyc_GIWP_1248_MONOMER | -
MNXR23934_i | H(+) + NADH(2-) + a trans-octadec-2-enoyl-[acp] <=> a stearoyl-[acp] + NAD(+) | intracellular | 1.3.1.9 | - | -
MNXR63775_i | H2O + a stearoyl-[acp] <=> H(+) + stearate + holo-[acyl-carrier protein] | intracellular | 3.1.2.14 | - | -
MNXR38007_i | 1-palmitoyl-sn-glycerol 3-phosphate + a palmitoyl-[acp] <=> dipalmitoyl phosphatidate + holo-[acyl-carrier protein] | intracellular | 2.3.1.51 | MetaCyc_GIWP_408_MONOMER or MetaCyc_GIWP_894_MONOMER or MetaCyc_GIWP_1759_MONOMER or MetaCyc_GIWP_2717_MONOMER | -
MNXR62017_i | H(+) + holo-[acyl-carrier protein] + malonyl-CoA <=> CoA + a malonyl-[acp] | intracellular | 2.3.1.39 | MetaCyc_GIWP_1842_MONOMER | -
MNXR37790_i | a 3-oxo-petroslinoyl-[acp] + CO(2) + holo-[acyl-carrier protein] <=> a Δ4-hexadecenoyl-[acp] + a malonyl-[acp] | intracellular | - | - | -
MNXR64084_i | a cis-delta15-C34:1-[acp] + a malonyl-[acp] <=> a cis-delta17-3-oxo-C36:1-[acp] + CO(2) + holo-[acyl-carrier protein] | intracellular | 2.3.1.41 | MetaCyc_GIWP_906_MONOMER or MetaCyc_GIWP_909_MONOMER or MetaCyc_GIWP_1797_MONOMER or MetaCyc_GIWP_1839_MONOMER or MetaCyc_GIWP_1843_MONOMER | -
MNXR64086_i | H(+) + a cis-delta17-3-oxo-C36:1-[acp] + NADPH <=> a cis-delta17-3-hydroxyC36:1-[acp] + NADP(+) | intracellular | 1.1.1.100 | - | -
MNXR20356_i | H(+) + an oxidized flavodoxin + NADPH <=> a reduced flavodoxin + NADP(+) | intracellular | 1.18.1.2 | MetaCyc_GIWP_1882_MONOMER | -
RXN-13991 | a 7,8-dihydroxy-long-chain acyl-[acp]: + dioxygen + a reduced flavodoxin <=> 7-oxoheptanoyl-[acyl-carrier-protein]: + an n-alkanal + 2 H2O + an oxidized flavodoxin | intracellular | - | - | -
RXN-13834 | acyl-[acyl-carrier protein] + 2 a reduced flavodoxin + 3 dioxygen <=> a pimelyl-[acp] + an n-alkanal + 2 an oxidized flavodoxin + 3 H2O + H(+) | intracellular | - | - | -
RXN-13836 | a 7-hydroxy-long-chain acyl-[acp]: + a reduced flavodoxin + dioxygen <=> a 7,8-dihydroxy-long-chain acyl-[acp]: + an oxidized flavodoxin + H2O | intracellular | - | - | -
RXN-13835 | acyl-[acyl-carrier protein] + a reduced flavodoxin + dioxygen <=> a 7-hydroxy-long-chain acyl-[acp]: + an oxidized flavodoxin + H2O | intracellular | - | - | -
MNXR24363_i | H2O + dCTP(3-) + an oxidized flavodoxin <=> a reduced flavodoxin + CTP(3-) | intracellular | - | - | -
MNXR49917_i | S-adenosyl-L-methionine + a reduced flavodoxin + a [formate C acetyltransferase]-glycine <=> a [formate C acetyltransferase]-glycin -2-yl radical + a flavodoxin semiquinone + 5'-deoxyadenosine + L-methionine zwitterion | intracellular | 1.97.1.4 | MetaCyc_GIWP_3025_MONOMER or MetaCyc_GIWP_3719_MONOMER or MetaCyc_GIWP_1677_MONOMER | -
MNXR49860_i | H(+) + S-adenosyl-L-homocysteine + 5'-deoxyadenosine + L-methionine zwitterion + an unsulfurated sulfur acceptor + 2-methylthio-N-6-isopentyl adenosine-37 tRNA <=> 2 S-adenosyl-L-methionine + N-6-isopentyl adenosine-37 tRNA + S-sulfanyl-[acceptor] | intracellular | 2.8.1.- | MetaCyc_GIWP_794_MONOMER | -
MNXR62633_i | H(+) + L-cysteine zwitterion + a sulfur acceptor <=> L-alanine zwitterion + S-sulfanyl-[acceptor] | intracellular | 2.8.1.7 | MetaCyc_GIWP_651_MONOMER | -
MNXR710_i | H(+) + S-adenosyl-L-homocysteine + menaquinol-8 <=> S-adenosyl-L-methionine + 2-demethylmenaquinol-8 | intracellular | 2.1.1.163 | MetaCyc_GIWP_46_MONOMER | -
MNXR55224_i | H(+) + 1,4-dihydroxy-2-naphthoate + all-trans-Octaprenyl diphosphate <=> diphosphate(3-) + CO(2) + 2-demethylmenaquinol-8 | intracellular | 2.5.1.74 | MetaCyc_GIWP_211_MONOMER | -
MNXR24112_i | H(+) + pyruvate + a [pyruvate dehydrogenase E2 protein] N6-lipoyl-L-lysine <=> CO(2) + a [pyruvate dehydrogenase E2 protein] N6-S-acetyldihydrolipoyl-L-lysine | intracellular | 1.2.4.1 | MetaCyc_GIWP_2306_MONOMER | -
MNXR62612_i | Thiamine diphosphate + a [pyruvate dehydrogenase E2 protein] N6-S-acetyldihydrolipoyl-L-lysine <=> a [pyruvate dehydrogenase E2 protein] N6-lipoyl-L-lysine + 2-Hydroxyethyl-ThPP | intracellular | - | MetaCyc_GIWP_2306_MONOMER | -
MNXR56370_i: 2-Acetolactate pyruvate-lyase (carboxylating) | pyruvate + 2-Hydroxyethyl-ThPP <=> H(+) + 2-acetyllactate + Thiamine diphosphate | intracellular | 2.2.1.6 | VF_RS00910 [VF_0185] or ilvN [VF_2262] or VF_RS11755 [VF_2263] or ilvG [VF_2556] or ilvM [VF_2557] | -
MNXR57101_i | H(+) + AMP + Thiamine diphosphate <=> ATP + thiamine(1+) | intracellular | 2.7.6.2 | - | -
MNXR5047_i | H2O + thiamine(1+) monophosphate(2-) <=> thiamine(1+) + phosphate | intracellular | 3.1.3.2 | MetaCyc_GIWP_2182_MONOMER | -
MNXR5103_i | H(+) + thiamine(1+) monophosphate(2-) + ADP <=> ATP + thiamine(1+) | intracellular | 2.7.1.89 | MetaCyc_GIWP_1201_MONOMER | -
RXN-13824 | precorrin-6B + S-adenosyl-L-methionine <=> precorrin-7: C44H52N4O14 + S-adenosyl-L-homocysteine + CO(2) + 3 H(+) | intracellular | - | - | -
MNXR64212_i | H(+) + S-adenosyl-L-homocysteine + a tRNA containing 5-methyluridine54 <=> S-adenosyl-L-methionine + a tRNA uridine54 | intracellular | 2.1.1.35 | MetaCyc_GIWP_2578_MONOMER | -
MNXR61903_i | S-adenosyl-L-methionine + peptidyl-glutamate <=> a protein-L-glutamate--O5-methyl-ester + S-adenosyl-L-homocysteine | intracellular | 2.1.1.80 | MetaCyc_GIWP_1980_MONOMER | -
MNXR62022_i | methanol + peptidyl-glutamate <=> a protein-L-glutamate--O5-methyl-ester + H2O | intracellular | 3.1.1.61 | MetaCyc_GIWP_1933_MONOMER | -
MNXR59168_i: S-adenosyl-L-methionine:tRNA 5-methylaminomethyl-2-thiouridine methyltransferase | H(+) + S-adenosyl-L-homocysteine + tRNA containing 5-methylaminomethyl-2-thiouridylate <=> S-adenosyl-L-methionine + a tRNA containing 5-aminomethyl-2-thiouridine | intracellular | 2.1.1.61 | MetaCyc_GIWP_1798_MONOMER or MetaCyc_GIWP_1886_MONOMER | -
MNXR57541_i | H(+) + S-adenosyl-L-homocysteine + N1-methylguanine9 in tRNA <=> guanine9 in tRNA + S-adenosyl-L-methionine | intracellular | 2.1.1.221 | MetaCyc_GIWP_580_MONOMER | -
MNXR49698_i | S-adenosyl-L-homocysteine + a methylated methyl acceptor <=> S-adenosyl-L-methionine + a demethylated methyl acceptor | intracellular | 2.1.1.- | - | -
MNXR57540_i | H(+) + S-adenosyl-L-homocysteine + N1-methylguanine37 in tRNA <=> guanine37 in tRNA + S-adenosyl-L-methionine | intracellular | 2.1.1.228 | MetaCyc_GIWP_580_MONOMER | -
RXN-13826 | precorrin-7: C44H52N4O14 + S-adenosyl-L-methionine <=> precorrin-8X(7-) + S-adenosyl-L-homocysteine + 2 H(+) | intracellular | - | - | -
MNXR57392_i | H(+) + 5-methylcytosine1407 in 16S rRNA + S-adenosyl-L-homocysteine <=> cytosine1407 in 16S rRNA + S-adenosyl-L-methionine | intracellular | 2.1.1.178 | MetaCyc_GIWP_1337_MONOMER | -
MNXR62408_i | H(+) + 2-O-methylguanosine2251 in 23S rRNA + S-adenosyl-L-homocysteine <=> guanosine2251 in 23S rRNA + S-adenosyl-L-methionine | intracellular | 2.1.1.185 | MetaCyc_GIWP_2439_MONOMER | -
MNXR36765_i | 2 H(+) + precorrin-4(8-) + S-adenosyl-L-homocysteine <=> S-adenosyl-L-methionine + precorrin-3B | intracellular | 2.1.1.131 | MetaCyc_GIWP_821_MONOMER | -
MNXR37261_i | H2O + NAD(+) + precorrin-3B <=> H(+) + NADH(2-) + precorrin-3A(7-) + dioxygen | intracellular | 1.14.13.83 | - | -
RXN0-7024 | (-)-ureidoglycolate + NAD(+) <=> oxalurate + NADH(2-) + H(+) | intracellular | - | - | -
MNXR62429_i | H(+) + NADH(2-) + acetoacetyl-CoA <=> (S)-3-hydroxybutanoyl-CoA(4-) + NAD(+) | intracellular | 1.1.1.35 | - | -
MNXR21032_i | H(+) + NADH(2-) + (5-hydroxyindol-3-yl)acetaldehyde <=> NAD(+) + 5-hydroxytryptophol | intracellular | 1.1.1.1 | MetaCyc_GIWP_1772_MONOMER or MetaCyc_GIWP_23_MONOMER or MetaCyc_GIWP_968_MONOMER or MetaCyc_GIWP_1248_MONOMER | -
MNXR22324_i | H(+) + NADH(2-) + 3,22-dioxochol-4-en-24-oyl-CoA <=> NAD(+) + 22-hydroxy-3-oxochol-4-en-24-oyl-CoA | intracellular | 1.1.1.35 | MetaCyc_GIWP_25_MONOMER or MetaCyc_GIWP_1914_MONOMER | -
MNXR26379_i | 2 H(+) + NADH(2-) + urate <=> 9H-xanthine + H2O + NAD(+) | intracellular | 1.17.1.4 | - | -
MNXR21503_i | H(+) + NADH(2-) + 3-dehydrocholate <=> isocholate + NAD(+) | intracellular | - | - | -
MNXR21502_i | H(+) + NADH(2-) + 3-dehydrocholate <=> cholate + NAD(+) | intracellular | 1.1.1.- | - | -
MNXR7088_i: 3alpha,7alpha,12alpha-trihydroxy-5beta-cholanate:NADP+ 12-oxidoreductase | H(+) + 3alpha,7alpha-dihydroxy-12-oxo-5beta-cholanate + NADPH <=> cholate + NADP(+) | intracellular | 1.1.1.176 | - | -
MNXR6858_i: 3alpha,7alpha,12alpha-Trihydroxy-5beta-cholanate:NAD+ 7-oxidoreductase | H(+) + NADH(2-) + 3alpha,12alpha-dihydroxy-7-oxo-5beta-cholanate <=> cholate + NAD(+) | intracellular | 1.1.1.159 | MetaCyc_GIWP_3755_MONOMER | -
MNXR1516_i: R04049 | H(+) + NADH(2-) + 3-dehydro-2-deoxy-D-gluconate <=> 2-deoxy-D-gluconate + NAD(+) | intracellular | 1.1.1.125 | MetaCyc_GIWP_3755_MONOMER | -
MNXR23954_i | H(+) + NADH(2-) + a trans hexadecenoyl-[acp] <=> a palmitoyl-[acp] + NAD(+) | intracellular | 1.3.1.9 | - | -
MNXR37887_i | H2O + a palmitoyl-[acp] <=> H(+) + palmitate + holo-[acyl-carrier protein] | intracellular | 3.1.2.14 | - | -
MNXR64047_i | a cis-delta13-C32:1-[acp] + a malonyl-[acp] <=> a cis-delta15-3-oxo-C34:1-[acp] + CO(2) + holo-[acyl-carrier protein] | intracellular | 2.3.1.41 | MetaCyc_GIWP_906_MONOMER or MetaCyc_GIWP_909_MONOMER or MetaCyc_GIWP_1797_MONOMER or MetaCyc_GIWP_1839_MONOMER or MetaCyc_GIWP_1843_MONOMER | -
MNXR37315_i | a 3-oxo-cis-Δ7-tetradecenoyl-[acp] + CO(2) + holo-[acyl-carrier protein] <=> a cis-Δ5-dodecenoyl-[acp] + a malonyl-[acp] | intracellular | 2.3.1.41 | MetaCyc_GIWP_906_MONOMER or MetaCyc_GIWP_909_MONOMER or MetaCyc_GIWP_1797_MONOMER or MetaCyc_GIWP_1839_MONOMER or MetaCyc_GIWP_1843_MONOMER | -